glutathione-mediated detoxification I in an organism or community that the file does not name
Subsystem of Mergem of CHO translated to metanetx (mergem v1.1.0) (natJimenez/eukaryo_methods), a genome-scale metabolic model of an organism or community that the file does not name. It holds 6 reactions and 45 genes.

- glutathione + RX => a glutathione-S-conjugate + HX in the cytosol. glutathione transferase, encoded by gp_EGW__ONE____TWO____ONE____FIVE____FOUR______FOUR____SIX______ONE__ or gp_EGW__ZERO____SIX____SIX____ZERO____ONE______FOUR____SIX______ONE__ or gp_EGW__ZERO____SEVEN____FIVE____ONE____NINE______FOUR____SIX______ONE__ or gp_EGW__ONE____TWO____SEVEN____EIGHT____FOUR______FOUR____SIX______ONE__ or gp_EGW__ONE____FIVE____ONE____FOUR____SIX______FOUR____SIX______ONE__ or gp_EGW__ONE____TWO____THREE____SEVEN____ZERO______FOUR____SIX______ONE__ or gp_EGV__NINE____SIX____NINE____ZERO____FOUR______FOUR____SIX______ONE__ or gp_EGW__ONE____FOUR____FIVE____SEVEN____TWO______FOUR____SIX______ONE__ or gp_EGW__ONE____THREE____SEVEN____FOUR____NINE______FOUR____SIX______ONE__ or gp_EGV__NINE____THREE____NINE____EIGHT____EIGHT______FOUR____SIX______ONE__ or gp_EGW__ZERO____TWO____ZERO____NINE____FIVE______FOUR____SIX______ONE__ or gp_EGW__ZERO____SEVEN____SIX____FOUR____THREE______FOUR____SIX______ONE__ or gp_EGW__ONE____TWO____ONE____FIVE____THREE______FOUR____SIX______ONE__ or gp_EGV__NINE____TWO____SEVEN____SIX____FOUR______FOUR____SIX______ONE__ or gp_EGV__NINE____THREE____NINE____EIGHT____SEVEN______FOUR____SIX______ONE__ or gp_EGW__ZERO____SEVEN____SIX____FOUR____FOUR______FOUR____SIX______ONE__ or gp_EGW__ZERO____FOUR____FOUR____SEVEN____ZERO______FOUR____SIX______ONE__ or gp_EGW__ZERO____ONE____NINE____FIVE____FIVE______FOUR____SIX______ONE__ or gp_EGW__ONE____TWO____THREE____SIX____NINE______FOUR____SIX______ONE__ or gp_EGW__ZERO____EIGHT____THREE____EIGHT____SEVEN______FOUR____SIX______ONE__ or gp_EGV__NINE____TWO____NINE____TWO____FOUR______FOUR____SIX______ONE__ or gp_EGW__ZERO____FOUR____FOUR____SIX____EIGHT______FOUR____SIX______ONE__ or gp_EGW__ONE____THREE____SEVEN____FIVE____ONE______FOUR____SIX______ONE__ or gp_EGW__ZERO____TWO____FOUR____NINE____ZERO______FOUR____SIX______ONE__ or gp_EGV__NINE____ONE____NINE____FOUR____ZERO______FOUR____SIX______ONE__ or gp_EGW__ONE____TWO____ONE____FIVE____FIVE______FOUR____SIX______ONE__ or gp_EGV__NINE____TWO____SEVEN____SIX____FIVE______FOUR____SIX______ONE__ or gp_EGW__ONE____TWO____ONE____FIVE____SIX______FOUR____SIX______ONE__ or gp_EGW__ZERO____FIVE____NINE____THREE____ZERO______FOUR____SIX______ONE__ or gp_EGW__ONE____TWO____SEVEN____EIGHT____TWO______FOUR____SIX______ONE__ or gp_EGW__ZERO____NINE____FOUR____ZERO____ONE______FOUR____SIX______ONE__ or gp_EGW__ONE____TWO____SEVEN____EIGHT____THREE______FOUR____SIX______ONE__ or gp_EGW__ZERO____FOUR____FOUR____SIX____NINE______FOUR____SIX______ONE__.
- a glutathione-S-conjugate + H2O => an (L-cysteinylglycine)-S-conjugate + L-glutamate in the cytosol. glutathione S-conjugate γ-glutamate hydrolase, encoded by gp_EGW__ONE____TWO____ONE____FOUR____EIGHT______FOUR____SIX______ONE__ or gp_EGW__ONE____TWO____ONE____FOUR____NINE______FOUR____SIX______ONE__ or gp_EGW__ZERO____TWO____SEVEN____SIX____THREE______FOUR____SIX______ONE__.
- an (L-cysteinylglycine)-S-conjugate + H2O => an L-cysteine-S-conjugate + glycine in the cytosol. RXN-6642, no gene assigned.
- an L-cysteine-S-conjugate => a thiol + 2-aminoprop-2-enoate in the cytosol. RXN-15582, no gene assigned.
- an L-cysteine-S-conjugate + acetyl-CoA => a mercapturate + CoA + H+ in the cytosol. cysteine-S-conjugate N-acetyltransferase, encoded by gp_EGW__ZERO____TWO____NINE____THREE____THREE______FOUR____SIX______ONE__ or gp_EGW__ZERO____NINE____NINE____FIVE____ZERO______FOUR____SIX______ONE__ or gp_EGW__ZERO____NINE____NINE____FOUR____SIX______FOUR____SIX______ONE__ or gp_EGW__ZERO____TWO____NINE____THREE____FOUR______FOUR____SIX______ONE__ or gp_EGW__ZERO____NINE____NINE____FOUR____NINE______FOUR____SIX______ONE__ or gp_EGW__ZERO____TWO____NINE____THREE____FIVE______FOUR____SIX______ONE__ or gp_EGW__ZERO____TWO____NINE____THREE____TWO______FOUR____SIX______ONE__.
- a glutathione-S-conjugate [cytosol] + ATP [cytosol] + H2O [cytosol] => a glutathione-S-conjugate [extracellular] + ADP [cytosol] + phosphate [cytosol] + H+ [cytosol]. ABC-type glutathione S-conjugate transporter, encoded by gp_EGW__ZERO____EIGHT____TWO____SEVEN____FIVE______FOUR____SIX______ONE__ or gp_EGV__NINE____TWO____NINE____NINE____ONE______FOUR____SIX______ONE__.